L-phenylalanine degradation VI (Stickland reaction) in an organism or community that the file does not name
Subsystem of GCA_006742065.1 (dienerlab/2026_strain_course), a genome-scale metabolic model of an organism or community that the file does not name. It holds 21 reactions and 8 genes.

1. Phenyllactate:NAD+ oxidoreductase, EC 1.1.1.110
   NAD + PLCT <-> H+ + NADH + Phenylpyruvate  (cytosol)
   Genes: AP019716_1_1811

2. L-Phenylalanine:2-oxoglutarate aminotransferase, EC 2.6.1.1, 2.6.1.57, 2.6.1.27
   2-Oxoglutarate + L-Phenylalanine <-> L-Glutamate + Phenylpyruvate  (cytosol)
   Genes: AP019716_1_1581 or AP019716_1_2242 or AP019716_1_612 or AP019716_1_792 or AP019716_1_831

3. L-Aspartate:2-oxoglutarate aminotransferase, EC 2.6.1.1, 2.6.1.57, 2.6.1.27
   2-Oxoglutarate + L-Aspartate <-> L-Glutamate + Oxaloacetate  (cytosol)
   Genes: AP019716_1_1581 or AP019716_1_2242 or AP019716_1_612 or AP019716_1_792 or AP019716_1_831

4. L-Tryptophan:2-oxoglutarate aminotransferase, EC 2.6.1.1, 2.6.1.57, 2.6.1.27
   2-Oxoglutarate + L-Tryptophan <-> L-Glutamate + Indolepyruvate  (cytosol)
   Genes: AP019716_1_1581 or AP019716_1_2242 or AP019716_1_612 or AP019716_1_792 or AP019716_1_831

5. L-Tyrosine:2-oxoglutarate aminotransferase, EC 2.6.1.1, 2.6.1.57, 2.6.1.27
   2-Oxoglutarate + L-Tyrosine <-> L-Glutamate + p-hydroxyphenylpyruvate  (cytosol)
   Genes: AP019716_1_1581 or AP019716_1_2242 or AP019716_1_612 or AP019716_1_792 or AP019716_1_831

6. L-Cysteine:2-oxoglutarate aminotransferase, EC 2.6.1.1, 2.6.1.57, 2.6.1.27
   2-Oxoglutarate + L-Cysteine <-> L-Glutamate + Mercaptopyruvate  (cytosol)
   Genes: AP019716_1_1581 or AP019716_1_2242 or AP019716_1_612 or AP019716_1_792 or AP019716_1_831

7. L-Cysteate:2-oxoglutarate aminotransferase, EC 2.6.1.1, 2.6.1.57, 2.6.1.27
   2-Oxoglutarate + L-Cysteate <-> L-Glutamate + 3-Sulfopyruvate  (cytosol)
   Genes: AP019716_1_1581 or AP019716_1_2242 or AP019716_1_612 or AP019716_1_792 or AP019716_1_831

8. 3-Sulfino-L-alanine:2-oxoglutarate aminotransferase, EC 2.6.1.1, 2.6.1.57, 2.6.1.27
   2-Oxoglutarate + 3-Sulfinoalanine <-> L-Glutamate + 3-Sulfinopyruvate  (cytosol)
   Genes: AP019716_1_1581 or AP019716_1_2242 or AP019716_1_612 or AP019716_1_792 or AP019716_1_831

9. 5-Hydroxy-L-tryptophan:2-oxoglutarate aminotransferase, EC 2.6.1.1, 2.6.1.57, 2.6.1.27
   2-Oxoglutarate + 5-Hydroxy-L-tryptophan <-> L-Glutamate + 5-Hydroxyindolepyruvate  (cytosol)
   Genes: AP019716_1_1581 or AP019716_1_2242 or AP019716_1_612 or AP019716_1_792 or AP019716_1_831

10. 2-keto-4-methylthiobutyrate transamination, EC 2.6.1.1, 2.6.1.57, 2.6.1.27
   L-Glutamate + 4-methylthio 2-oxobutyrate <-> 2-Oxoglutarate + L-Methionine  (cytosol)
   Genes: AP019716_1_1581 or AP019716_1_2242 or AP019716_1_612 or AP019716_1_792 or AP019716_1_831

11. L-erythro-4-Hydroxyglutamate:2-oxoglutarate aminotransferase, EC 2.6.1.1, 2.6.1.57, 2.6.1.27
   2-Oxoglutarate + (2S,4R)-2-amino-4-hydroxypentanedioate <-> L-Glutamate + (2R)-2-hydroxy-4-oxopentanedioate  (cytosol)
   Genes: AP019716_1_1581 or AP019716_1_2242 or AP019716_1_612 or AP019716_1_792 or AP019716_1_831

12. 4-hydroxyphenyllactate:NAD+ oxidoreductase, EC 1.1.1.110
   NAD + HPL <-> H+ + NADH + p-hydroxyphenylpyruvate  (cytosol)
   Genes: AP019716_1_1811

13. (R)-3-(4-hydroxyphenyl)lactate:NAD+ 2-oxidoreductase, EC 1.1.1.110
   NAD + (R)-3-(4-Hydroxyphenyl)lactate <-> H+ + NADH + p-hydroxyphenylpyruvate  (cytosol)
   Genes: AP019716_1_1811

14. 4-Hydroxyphenyllactate:NADP+ oxidoreductase, EC 1.1.1.110
   NADP + HPL <-> H+ + NADPH + p-hydroxyphenylpyruvate  (cytosol)
   Genes: AP019716_1_1811

15. (R)-3-(4-hydroxyphenyl)lactate:NADP+ 2-oxidoreductase, EC 1.1.1.110
   NADP + (R)-3-(4-Hydroxyphenyl)lactate <-> H+ + NADPH + p-hydroxyphenylpyruvate  (cytosol)
   Genes: AP019716_1_1811

16. Indolelactate:NAD+ oxidoreductase, EC 1.1.1.110
   NAD + Indolelactate <-> H+ + NADH + Indolepyruvate  (cytosol)
   Genes: AP019716_1_1811

17. L-arogenate:2-oxoglutarate aminotransferase, EC 2.6.1.1, 2.6.1.57, 2.6.1.27
   Oxaloacetate + Pretyrosine <-> L-Aspartate + Prephenate  (cytosol)
   Genes: AP019716_1_1581 or AP019716_1_2242 or AP019716_1_612 or AP019716_1_792 or AP019716_1_831

18. Phenyllactate:NADP+ oxidoreductase, EC 1.1.1.110
   NADP + PLCT <-> H+ + NADPH + Phenylpyruvate  (cytosol)
   Genes: AP019716_1_1811

19. 3-(aryl)acrylate reductase, EC 1.3.8.15
   ETF-Reduced + (E)-Cinnamate -> H+ + ETF-Oxidized + Phenylpropanoate  (cytosol)
   Genes: AP019716_1_2097 or AP019716_1_318

20. 3-(aryl)acrylate reductase, EC 1.3.8.15
   ETF-Reduced + (2E)-3-(1H-indol-3-yl)prop-2-enoate -> H+ + ETF-Oxidized + 3-(1H-indol-3-yl)propanoate  (cytosol)
   Genes: AP019716_1_2097 or AP019716_1_318

21. 3-(aryl)acrylate reductase, EC 1.3.8.15
   ETF-Reduced + 4-Coumarate -> H+ + ETF-Oxidized + Phloretate  (cytosol)
   Genes: AP019716_1_2097 or AP019716_1_318